AA6 (Toepfer-Lab/C7-maize-syncom): Transport, Outer Membrane Porin
Organism: an organism or community that the file does not name
108 reactions and 5 genes.
The model file names no subsystems; reactions are grouped by the subsystem or pathway that their identifiers have in BiGG, VMH, KEGG or MetaCyc, so a group may be only a fragment of its pathway.

- 3 Hydroxyphenylacetic acid C8H8O3 [extracellular space] <-> 3 Hydroxyphenylacetic acid C8H8O3 [periplasm]. 3 hydroxyphenylacetic acid transport via diffusion extracellular to periplasm, no gene assigned.
- N-Acetyl-D-glucosamine [extracellular space] <-> N-Acetyl-D-glucosamine [periplasm]. N-Acetyl-D-glucosamine transport via diffusion (extracellular to periplasm), no gene assigned.
- Cis-Aconitate [extracellular space] <-> Cis-Aconitate [periplasm]. Cisaconitat transport via diffusion extracellular to periplasm, no gene assigned.
- Acetate [extracellular space] <-> Acetate [periplasm]. Acetate transport via diffusion (extracellular to periplasm), encoded by WP_079216106.1 or WP_420809790.1.
- Adenine [extracellular space] <-> Adenine [periplasm]. Adenine transport via diffusion (extracellular to periplasm), no gene assigned.
- 2-Aminoethylphosphonate [extracellular space] <-> 2-Aminoethylphosphonate [periplasm]. AEP transport via diffusion extracellular to periplasm, no gene assigned.
- Agmatine [extracellular space] <-> Agmatine [periplasm]. Agmatine transport via diffusion (extracellular to periplasm), no gene assigned.
- 2-Oxoglutarate [extracellular space] <-> 2-Oxoglutarate [periplasm]. Alpha-ketoglutarate transport via diffusion (extracellular to periplasm), no gene assigned.
- L-Alanine [extracellular space] <-> L-Alanine [periplasm]. L-alanine transport via diffusion (extracellular to periplasm), no gene assigned.
- Allantoin [extracellular space] <-> Allantoin [periplasm]. Allantoin transport via diffusion (extracellular to periplasm), no gene assigned.
- L-Asparagine [extracellular space] <-> L-Asparagine [periplasm]. L-asparagine transport via diffusion (extracellular to periplasm), no gene assigned.
- Arsenite [extracellular space] <-> Arsenite [periplasm]. Arsenite transport via diffusion (extracellular to periplasm), no gene assigned.
- Butanesulfonate [extracellular space] <-> Butanesulfonate [periplasm]. Butanesulfonate transport via diffusion (extracellular to periplasm), encoded by WP_079216106.1 or WP_420809790.1.
- Butyrate (n-C4:0) [extracellular space] <-> Butyrate (n-C4:0) [periplasm]. Butyrate transport via diffusion (extracellular to periplasm), encoded by WP_079216106.1 or WP_420809790.1.
- Calcium [extracellular space] <-> Calcium [periplasm]. Calcium (Ca+2) transport via diffusion (extracellular to periplasm) (EC 3.6.3.8), encoded by WP_079216106.1 or WP_420809790.1.
- Cadmium [extracellular space] <-> Cadmium [periplasm]. Cadmium (Cd+2) transport via diffusion (extracellular to periplasm), encoded by WP_079216106.1 or WP_420809790.1.
- Citrate [extracellular space] <-> Citrate [periplasm]. Citrate transport via diffusion (extracellular to periplasm), no gene assigned.
- Chloride [extracellular space] <-> Chloride [periplasm]. Chloride (Cl-1) transport via diffusion (extracellular to periplasm), encoded by WP_079216106.1 or WP_420809790.1.
- Chloramphenicol [extracellular space] <-> Chloramphenicol [periplasm]. Chloramphenicol transport via diffusion (extracellular to periplasm), no gene assigned.
- CO2 [extracellular space] <-> CO2 [periplasm]. CO2 transport via diffusion (extracellular to periplasm), encoded by WP_079216106.1 or WP_420809790.1 (can also be spontaneous).
- Co2+ [extracellular space] <-> Co2+ [periplasm]. Cobalt (Co+2) transport via diffusion (extracellular to periplasm), encoded by WP_079216106.1 or WP_420809790.1.
- L-Carnitine [extracellular space] <-> L-Carnitine [periplasm]. L-carnitine transport via diffusion (extracellular to periplasm), no gene assigned.
- Copper [extracellular space] <-> Copper [periplasm]. Copper (Cu+2) transport via diffusion (extracellular to periplasm), encoded by WP_079216106.1 or WP_420809790.1.
- 1,5-Diaminopentane [extracellular space] <-> 1,5-Diaminopentane [periplasm]. 1,5-Diaminopentane transport via diffusion (extracellular to periplasm), no gene assigned.
- D Arabinose [extracellular space] <-> D Arabinose [periplasm]. D-arabinose transport via diffusion (extracellular to periplasm), no gene assigned.
- Decanoate (n-C10:0) [extracellular space] <-> Decanoate (n-C10:0) [periplasm]. Decanoate transport via diffusion (extracellular to periplasm), no gene assigned.
- Dihydroxyacetone [extracellular space] <-> Dihydroxyacetone [periplasm]. Dihydroxyacetone transport via diffusion (extracellular to periplasm), no gene assigned.
- Doxorubicin [extracellular space] <-> Doxorubicin [periplasm]. Doxorubicin transport via diffusion (extracellular to periplasm), no gene assigned.
- D-Lactate [extracellular space] <-> D-Lactate [periplasm]. D-lactate transport via diffusion (extracellular to periplasm), no gene assigned.
- Ethanesulfonate [extracellular space] <-> Ethanesulfonate [periplasm]. Ethanesulfonate transport via diffusion (extracellular to periplasm), encoded by WP_079216106.1 or WP_420809790.1.
- Ethanol [extracellular space] <-> Ethanol [periplasm]. Ethanol transport via diffusion (extracellular to periplasm), encoded by WP_079216106.1 or WP_420809790.1.
- Fe2+ [extracellular space] <-> Fe2+ [periplasm]. Iron (II) transport via diffusion (extracellular to periplasm), encoded by WP_079216106.1 or WP_079218086.1 or WP_420809790.1.
- Iron (Fe3+) [extracellular space] <-> Iron (Fe3+) [periplasm]. Iron (III) transport via diffusion (extracellular to periplasm), encoded by WP_079216106.1 or WP_420809790.1.
- Formamide [extracellular space] <-> Formamide [periplasm]. Formamide transport via diffusion extracellular to periplasm, no gene assigned.
- Formate [extracellular space] <-> Formate [periplasm]. Formate transport via diffusion (extracellular to periplasm), encoded by WP_079216106.1 or WP_420809790.1.
- Fusidic acid [extracellular space] <-> Fusidic acid [periplasm]. Fusidic acid transport via diffusion (extracellular to periplasm), no gene assigned.
- Sn-Glycero-3-phosphocholine [extracellular space] <-> Sn-Glycero-3-phosphocholine [periplasm]. Glycero-3-phosphocholine transport via diffusion (extracellular to periplasm), no gene assigned.
- Sn-Glycero-3-phospho-1-inositol [extracellular space] <-> Sn-Glycero-3-phospho-1-inositol [periplasm]. Glycero-3-phospho-1-inositol transport via diffusion (extracellular to periplasm), no gene assigned.
- Glycerophosphoserine [extracellular space] <-> Glycerophosphoserine [periplasm]. Glycerophosphserine transport via diffusion (extracellular to periplasm), no gene assigned.
- Beta D-Galactose [extracellular space] <-> Beta D-Galactose [periplasm]. Beta D-galactose transport via diffusion (extracellular to periplasm), no gene assigned.
- D-Galactarate [extracellular space] <-> D-Galactarate [periplasm]. D-galactarte transport via diffusion (extracellular to periplasm), no gene assigned.
- D-Galacturonate [extracellular space] <-> D-Galacturonate [periplasm]. D-galacturonate transport via diffusion (extracellular to periplasm), encoded by WP_079216106.1 or WP_420809790.1.
- D-Glucarate [extracellular space] <-> D-Glucarate [periplasm]. D-glucarate transport via diffusion (extracellular to periplasm), no gene assigned.
- D-Glucuronate [extracellular space] <-> D-Glucuronate [periplasm]. D-glucuronat transport via diffusion (extracellular to periplasm), encoded by WP_079216106.1 or WP_420809790.1.
- L-Glutamine [extracellular space] <-> L-Glutamine [periplasm]. L-glutamine transport via diffusion (extracellular to periplasm), no gene assigned.
- Glycine betaine [extracellular space] <-> Glycine betaine [periplasm]. Glycine betaine transport via diffusion (extracellular to periplasm), no gene assigned.
- Glycerol 2-phosphate [extracellular space] <-> Glycerol 2-phosphate [periplasm]. Glycerol-2-phosphate transport via diffusion (extracellular to periplasm), no gene assigned.
- (R)-Glycerate [extracellular space] <-> (R)-Glycerate [periplasm]. D-glycerate transport via diffusion (extracellular to periplasm), no gene assigned.
- Glycolate [extracellular space] <-> Glycolate [periplasm]. Glycolate transport via diffusion (extracellular to periplasm), no gene assigned.
- Glycerol [extracellular space] <-> Glycerol [periplasm]. Glycerol transport via diffusion (extracellular to periplasm), encoded by WP_079216106.1 or WP_420809790.1.
- Guanosine [extracellular space] <-> Guanosine [periplasm]. Guanosine transport via diffusion (extracellular to periplasm), no gene assigned.
- H2O [extracellular space] <-> H2O [periplasm]. H2O transport via diffusion (extracellular to periplasm), encoded by WP_079216106.1 or WP_079217881.1 or WP_079218476.1 or WP_420809790.1 (can also be spontaneous).
- Hydrogen [extracellular space] <-> Hydrogen [periplasm]. Hydrogen transport via diffusion (extracellular to periplasm), encoded by WP_079216106.1 or WP_420809790.1.
- L-Histidine [extracellular space] <-> L-Histidine [periplasm]. L-histidine transport via diffusion (extracellular to periplasm), no gene assigned.
- L-Homoserine [extracellular space] <-> L-Homoserine [periplasm]. L-homoserine transport via diffusion (extracellular to periplasm), no gene assigned.
- Hexanoate (n-C6:0) [extracellular space] <-> Hexanoate (n-C6:0) [periplasm]. Hexanoate transport via diffusion (extracellular to periplasm), no gene assigned.
- Hypoxanthine [extracellular space] <-> Hypoxanthine [periplasm]. Hypoxanthine transport via diffusion (extracellular to periplasm), encoded by WP_079216106.1 or WP_420809790.1.
- H+ [extracellular space] <-> H+ [periplasm]. Proton transport via diffusion (extracellular to periplasm), encoded by WP_079216106.1 or WP_420809790.1.
- Isocitrate [extracellular space] <-> Isocitrate [periplasm]. Citrate transport via diffusion extracellular to periplasm, no gene assigned.
- L-Isoleucine [extracellular space] <-> L-Isoleucine [periplasm]. L-isoleucine transport via diffusion (extracellular to periplasm), encoded by WP_079216106.1 or WP_420809790.1.
- Indole [extracellular space] <-> Indole [periplasm]. Indole transport via diffusion (extracellular to periplasm), no gene assigned.
- Isethionic acid [extracellular space] <-> Isethionic acid [periplasm]. Isethionate transport via diffusion (extracellular to periplasm), encoded by WP_079216106.1 or WP_420809790.1.
- Potassium [extracellular space] <-> Potassium [periplasm]. Potassium transport via diffusion (extracellular to periplasm), encoded by WP_079216106.1 or WP_420809790.1.
- L-alanine-L-glutamate [extracellular space] <-> L-alanine-L-glutamate [periplasm]. L-alanyl-L-glutamate transport via diffusion (extracellular to periplasm), no gene assigned.
- Lactose [extracellular space] <-> Lactose [periplasm]. Lactose transport via diffusion (extracellular to periplasm), no gene assigned.
- L-Leucine [extracellular space] <-> L-Leucine [periplasm]. L-leucine transport via diffusion (extracellular to periplasm), encoded by WP_079216106.1 or WP_420809790.1.
- L-Lysine [extracellular space] <-> L-Lysine [periplasm]. L-lysine transport via diffusion (extracellular to periplasm), encoded by WP_079216106.1 or WP_420809790.1.
- L-Lactate [extracellular space] <-> L-Lactate [periplasm]. L-lactate transport via diffusion (extracellular to periplasm), no gene assigned.
- D-Malate [extracellular space] <-> D-Malate [periplasm]. D-Malate transport via diffusion (extracellular to periplasm), no gene assigned.
- Melibiose [extracellular space] <-> Melibiose [periplasm]. Melibiose transport via diffusion (extracellular to periplasm), no gene assigned.
- Methanol [extracellular space] <-> Methanol [periplasm]. Methanol transport via diffusion (extracellular to periplasm), encoded by WP_079216106.1 or WP_420809790.1 (can also be spontaneous).
- D-Methionine [extracellular space] <-> D-Methionine [periplasm]. D-methionine transport via diffusion (extracellular to periplasm), no gene assigned.
- Magnesium [extracellular space] <-> Magnesium [periplasm]. Magnesium (Mg+2) transport via diffusion (extracellular to periplasm), encoded by WP_079216106.1 or WP_420809790.1.
- Manganese [extracellular space] <-> Manganese [periplasm]. Manganese (Mn+2) transport via diffusion (extracellular to periplasm), encoded by WP_079216106.1 or WP_420809790.1.
- Molybdate [extracellular space] <-> Molybdate [periplasm]. Molybdate transport via diffusion (extracellular to periplasm), encoded by WP_079216106.1 or WP_420809790.1.
- Methanesulfonate [extracellular space] <-> Methanesulfonate [periplasm]. Methanesulfonate transport via diffusion (extracellular to periplasm), encoded by WP_079216106.1 or WP_420809790.1.
- Nicotinate [extracellular space] <-> Nicotinate [periplasm]. Nicotinic acid transport via diffusion (extracellular to periplasm), no gene assigned.
- Sodium [extracellular space] <-> Sodium [periplasm]. Sodium transport via diffusion (extracellular to periplasm), encoded by WP_079216106.1 or WP_420809790.1.
- Ammonium [extracellular space] <-> Ammonium [periplasm]. Ammonia transport via diffusion (extracellular to periplasm), encoded by WP_079216106.1 or WP_420809790.1 (can also be spontaneous).
- Nickel [extracellular space] <-> Nickel [periplasm]. Nickel transport via diffusion (extracellular to periplasm), encoded by WP_079216106.1 or WP_420809790.1.
- Nitrite [extracellular space] <-> Nitrite [periplasm]. Nitrite transport via diffusion (extracellular to periplasm), encoded by WP_079216106.1 or WP_420809790.1.
- Nitrate [extracellular space] <-> Nitrate [periplasm]. Nitrate transport via diffusion (extracellular to periplasm), encoded by WP_079216106.1 or WP_420809790.1.
- O2 [extracellular space] <-> O2 [periplasm]. Oxygen transport via diffusion (extracellular to periplasm), spontaneous (no gene).
- Oxaloacetate [extracellular space] <-> Oxaloacetate [periplasm]. Oxaloacetate transport via diffusion extracellular to periplasm (EC 5.3.2.2), no gene assigned.
- Octanoate (n-C8:0) [extracellular space] <-> Octanoate (n-C8:0) [periplasm]. Octanoate transport via diffusion (extracellular to periplasm), no gene assigned.
- Ornithine [extracellular space] <-> Ornithine [periplasm]. Ornithine transport via diffusion (extracellular to periplasm), no gene assigned.
- Orotate [extracellular space] <-> Orotate [periplasm]. Orotate transport via diffusion (extracellular to periplasm), no gene assigned.
- Phosphate [extracellular space] <-> Phosphate [periplasm]. Phosphate transport via diffusion (extracellular to periplasm), encoded by WP_079216106.1 or WP_420809790.1.
- Propanal [extracellular space] <-> Propanal [periplasm]. Propanal transport via diffusion (extracellular to periplasm), no gene assigned.
- Propionate (n-C3:0) [extracellular space] <-> Propionate (n-C3:0) [periplasm]. Propionate transport via diffusion, encoded by WP_079216106.1 or WP_420809790.1.
- L-Prolinylglycine [extracellular space] <-> L-Prolinylglycine [periplasm]. L-Prolinylglycine transport via diffusion (extracellular to periplasm), no gene assigned.
- L-Proline [extracellular space] <-> L-Proline [periplasm]. L-proline transport via diffusion (extracellular to periplasm), no gene assigned.
- Putrescine [extracellular space] <-> Putrescine [periplasm]. Putrescine transport via diffusion (extracellular to periplasm), no gene assigned.
- Pyruvate [extracellular space] <-> Pyruvate [periplasm]. Pyruvate transport via diffusion (extracellular to periplasm), encoded by WP_079216106.1 or WP_420809790.1.
- D-Ribose [extracellular space] <-> D-Ribose [periplasm]. Ribose transport via diffusion (extracellular to periplasm), no gene assigned.
- Selenate [extracellular space] <-> Selenate [periplasm]. Selenate transport via diffusion (extracellular to periplasm), no gene assigned.
- Shikimate [extracellular space] <-> Shikimate [periplasm]. Shikimate transport via diffusion (extracellular to periplasm), no gene assigned.
- Sulfite [extracellular space] <-> Sulfite [periplasm]. Sulfite transport via diffusion (extracellular to periplasm), encoded by WP_079216106.1 or WP_420809790.1.
- Sulfate [extracellular space] <-> Sulfate [periplasm]. Sulfate transport via diffusion (extracellular to periplasm), encoded by WP_079216106.1 or WP_420809790.1.
- Spermidine [extracellular space] <-> Spermidine [periplasm]. Spermidine transport via diffusion (extracellular to periplasm), no gene assigned.
- Succinate [extracellular space] <-> Succinate [periplasm]. Succinate transport via diffusion (extracellular to periplasm), no gene assigned.
- Sulfoacetate [extracellular space] <-> Sulfoacetate [periplasm]. Sulfoaceate transport via diffusion (extracellular to periplasm), encoded by WP_079216106.1 or WP_420809790.1.
- Taurine [extracellular space] <-> Taurine [periplasm]. Taurine transport via diffusion (extracellular to periplasm), encoded by WP_079216106.1 or WP_420809790.1.
- Thiosulfate [extracellular space] <-> Thiosulfate [periplasm]. Thiosulfate transport via diffusion (extracellular to periplasm), encoded by WP_079216106.1 or WP_420809790.1.
- Tetracycline [extracellular space] <-> Tetracycline [periplasm]. Tetracycline transport via diffusion (extracellular to periplasm), no gene assigned.
- Urate [extracellular space] <-> Urate [periplasm]. Uric acid transport, no gene assigned.
- L-Valine [extracellular space] <-> L-Valine [periplasm]. L-valine transport via diffusion (extracellular to periplasm), encoded by WP_079216106.1 or WP_420809790.1.
- Zinc [extracellular space] <-> Zinc [periplasm]. Zinc (Zn+2) transport via diffusion (extracellular to periplasm), encoded by WP_079216106.1 or WP_420809790.1.